One subsystem of Path2Models BMID000000142628, a genome-scale metabolic model of Helicobacter pylori 83: 2 reactions and 2 genes.
The model assigns no subsystems; reactions are grouped by the KEGG pathway of their KEGG reaction, so a group may be only a fragment of its pathway. Arrows are two-way because the pipeline did not curate directions.

reaction | equation | compartment | EC | gene rule | PMID
Acetyl-CoA:acetyl-CoA C-acetyltransferase | CoA + acetoacetyl-CoA(4-) <=> 2 acetyl-CoA(4-) | intracellular | 2.3.1.16, 2.3.1.9 | HMPREF0462_0751 | -
R03966 | (3E)-2-oxohex-3-enedioate <=> (3E)-2-oxohex-3-enedioate | intracellular | 5.3.2.-, 5.3.2.6 | HMPREF0462_0976 | -

Genes: HMPREF0462_0751, HMPREF0462_0976

Subsystem: Benzoate degradation